Fatty acid elongation in Polynucleobacter necessarius subsp. asymbioticus (strain DSM 18221 / CIP 109841 / QLW-P1DMWA-1)
Subsystem of Path2Models BMID000000140224, a genome-scale metabolic model of Polynucleobacter necessarius subsp. asymbioticus (strain DSM 18221 / CIP 109841 / QLW-P1DMWA-1). It holds 14 reactions and 7 genes.
The model assigns no subsystems; reactions are grouped by the KEGG pathway of their KEGG reaction, so a group may be only a fragment of its pathway. Arrows are two-way because the pipeline did not curate directions.

1. butanoyl-CoA:acetyl-CoA C-butanoyltransferase (MNXR343_i), EC 2.3.1.155, 2.3.1.16, 2.3.1.9
   CoA + 3-oxohexanoyl-CoA ⇌ acetyl-CoA(4-) + butanoyl-CoA  (intracellular)
   Genes: PNUC_RS04825 [Pnuc_0927] or PNUC_RS07850 [Pnuc_1502]

2. (S)-Hydroxyhexanoyl-CoA hydro-lyase (MNXR1866_i), EC 4.2.1.-, 4.2.1.17, 4.2.1.74
   H2O + trans-hex-2-enoyl-CoA ⇌ (S)-3-hydroxyhexanoyl-CoA  (intracellular)
   Genes: PNUC_RS08130 [Pnuc_1558]

3. (S)-Hydroxyoctanoyl-CoA hydro-lyase (MNXR1867_i), EC 4.2.1.17, 4.2.1.74
   H2O + trans-oct-2-enoyl-CoA ⇌ (S)-3-hydroxyoctanoyl-CoA  (intracellular)
   Genes: PNUC_RS08130 [Pnuc_1558]

4. (S)-Hydroxydecanoyl-CoA hydro-lyase (MNXR1868_i), EC 4.2.1.17, 4.2.1.74
   H2O + trans-dec-2-enoyl-CoA ⇌ (S)-3-hydroxydecanoyl-CoA  (intracellular)
   Genes: PNUC_RS08130 [Pnuc_1558]

5. (S)-3-Hydroxydodecanoyl-CoA hydro-lyase (MNXR1869_i), EC 4.2.1.17, 4.2.1.74
   H2O + trans-dodec-2-enoyl-CoA(4-) ⇌ (S)-3-hydroxylauroyl-CoA  (intracellular)
   Genes: PNUC_RS08130 [Pnuc_1558]

6. (S)-3-Hydroxytetradecanoyl-CoA hydro-lyase (MNXR1870_i), EC 4.2.1.17, 4.2.1.74
   H2O + trans-tetradec-2-enoyl-CoA ⇌ (S)-3-hydroxytetradecanoyl-CoA  (intracellular)
   Genes: PNUC_RS08130 [Pnuc_1558]

7. (S)-3-Hydroxyhexadecanoyl-CoA hydro-lyase (MNXR1871_i), EC 4.2.1.17, 4.2.1.74
   H2O + (E)-hexadec-2-enoyl-CoA ⇌ (S)-3-hydroxypalmitoyl-CoA  (intracellular)
   Genes: PNUC_RS08130 [Pnuc_1558]

8. hexadecanoyl-CoA:NADP+ trans-2-oxidoreductase (MNXR14765_i), EC 1.3.1.38, 1.3.1.8
   H(+) + (E)-hexadec-2-enoyl-CoA + NADPH ⇌ NADP(+) + palmitoyl-CoA  (intracellular)
   Genes: PNUC_RS00065 [Pnuc_0013] or PNUC_RS07270 [Pnuc_1388]

9. trans-Tetradec-2-enoyl-CoA reductase (MNXR15513_i), EC 1.3.1.38, 1.3.1.8
   H(+) + NADPH + trans-tetradec-2-enoyl-CoA ⇌ myristoyl-CoA(4-) + NADP(+)  (intracellular)
   Genes: PNUC_RS00065 [Pnuc_0013] or PNUC_RS07270 [Pnuc_1388]

10. trans-Dodec-2-enoyl-CoA reductase (MNXR15466_i), EC 1.3.1.38, 1.3.1.8
   H(+) + NADPH + trans-dodec-2-enoyl-CoA(4-) ⇌ lauroyl-CoA(4-) + NADP(+)  (intracellular)
   Genes: PNUC_RS00065 [Pnuc_0013] or PNUC_RS07270 [Pnuc_1388]

11. trans-Dec-2-enoyl-CoA reductase (MNXR15771_i), EC 1.3.1.38, 1.3.1.8
   H(+) + trans-dec-2-enoyl-CoA + NADPH ⇌ decanoyl-CoA + NADP(+)  (intracellular)
   Genes: PNUC_RS00065 [Pnuc_0013] or PNUC_RS07270 [Pnuc_1388]

12. trans-Oct-2-enoyl-CoA reductase (MNXR11079_i), EC 1.3.1.38, 1.3.1.8
   H(+) + NADPH + trans-oct-2-enoyl-CoA ⇌ octanoyl-CoA(4-) + NADP(+)  (intracellular)
   Genes: PNUC_RS00065 [Pnuc_0013] or PNUC_RS07270 [Pnuc_1388]

13. trans-Hex-2-enoyl-CoA reductase (MNXR11078_i), EC 1.3.1.38, 1.3.1.8
   H(+) + NADPH + trans-hex-2-enoyl-CoA ⇌ NADP(+) + hexanoyl-CoA  (intracellular)
   Genes: PNUC_RS00065 [Pnuc_0013] or PNUC_RS07270 [Pnuc_1388]

14. Palmitoyl-CoA hydrolase (MNXR1988_i), EC 3.1.2.2, 3.1.2.22
   H2O + palmitoyl-CoA ⇌ H(+) + palmitate + CoA  (intracellular)
   Genes: PNUC_RS04890 [Pnuc_0938] or PNUC_RS04595 [Pnuc_0883]

Genes: PNUC_RS04825, PNUC_RS07850, PNUC_RS08130, PNUC_RS04890, PNUC_RS04595, PNUC_RS00065, PNUC_RS07270